Path2Models BMID000000141990: Tyrosine metabolism
Organism: Rhodococcus erythropolis (strain PR4 / NBRC 100887)
27 reactions and 46 genes.
The model assigns no subsystems; reactions are grouped by the KEGG pathway of their KEGG reaction, so a group may be only a fragment of its pathway. Arrows are two-way because the pipeline did not curate directions.

reaction | equation | compartment | EC | gene rule | PMID
Succinate-semialdehyde:NADP+ oxidoreductase | 2 H(+) + succinate(2-) + NADPH ⇌ 4-oxobutanoate + H2O + NADP(+) | intracellular | 1.2.1.16, 1.2.1.79 | RER_00920 or RER_05830 or RER_07860 or RER_44340 or RER_52260 or MetaCyc_GHDE_95_MONOMER or MetaCyc_GHDE_803_MONOMER or MetaCyc_GHDE_600_MONOMER or MetaCyc_GHDE_4499_MONOMER | -
Succinate-semialdehyde:NAD+ oxidoreductase | 2 H(+) + NADH(2-) + succinate(2-) ⇌ 4-oxobutanoate + H2O + NAD(+) | intracellular | 1.2.1.16, 1.2.1.24 | RER_00920 or RER_05830 or RER_07860 or RER_44340 or RER_52260 | -
3,4-dihydroxyphenylethyleneglycol:NAD+ oxidoreductase | 3,4-dihydroxyphenylethyleneglycol + NAD(+) ⇌ H(+) + NADH(2-) + 3,4-dihydroxymandelaldehyde | intracellular | 1.1.1.1 | RER_18210 or RER_23910 or RER_26460 or RER_34240 or RER_36780 or RER_54160 or RER_56820 or pREL1_0257 or MetaCyc_GHDE_2416_MONOMER or MetaCyc_GHDE_4186_MONOMER or MetaCyc_GHDE_5754_MONOMER | -
4-[(1R)-2-Amino-1-hydroxyethyl]-1,2-benzenediol:oxygen oxidoreductase(deaminating)(flavin-containing) | H(+) + H2O + dioxygen + noradrenaline ⇌ H(+) + NH4(+) + 3,4-dihydroxymandelaldehyde + hydrogen peroxide | intracellular | 1.4.3.4 | RER_12600 | -
4-[(1R)-1-Hydroxy-2-(methylamino)ethyl]-1,2-benzenediol:oxygen oxidoreductase(deaminating)(flavin-containing) | H2O + R-adrenaline + dioxygen ⇌ 3,4-dihydroxymandelaldehyde + hydrogen peroxide + methylammonium | intracellular | 1.4.3.4 | RER_12600 | -
3,4-Dihydroxymandelaldehyde:NAD+ oxidoreductase | H(+) + H(+) + NADH(2-) + 3,4-dihydroxymandelate ⇌ 3,4-dihydroxymandelaldehyde + H2O + NAD(+) | intracellular | 1.2.1.3, 1.2.1.5 | MetaCyc_GHDE_1833_MONOMER | -
4-hydroxyphenylacetate,NADH:oxygen oxidoreductase (3-hydroxylating) | H2O + (3,4-dihydroxyphenyl)acetate + NAD(+) ⇌ H(+) + NADH(2-) + dioxygen + 4-hydroxyphenylacetate | intracellular | 1.14.14.9 | RER_54270 | -
3-Hydroxyphenylacetate,NADH:oxygen oxidoreductase (3-hydroxylating) | H2O + (3,4-dihydroxyphenyl)acetate + NAD(+) ⇌ H(+) + NADH(2-) + 3-hydroxyphenylacetate + dioxygen | intracellular | 1.14.14.9 | RER_54270 | -
4-Hydroxyphenylethanol:NAD+ oxidoreductase | H(+) + NADH(2-) + (4-hydroxyphenyl)acetaldehyde ⇌ 2-(4-hydroxyphenyl)ethanol + NAD(+) | intracellular | 1.1.1.1, 1.1.1.90 | RER_07910 or RER_47820 or MetaCyc_GHDE_2416_MONOMER or MetaCyc_GHDE_4186_MONOMER or MetaCyc_GHDE_5754_MONOMER | -
3-Methoxy-4-hydroxyphenylglycolaldehyde:NAD+ oxidoreductase | 2 H(+) + NADH(2-) + vanillylmandelate ⇌ 3-methoxy-4-hydroxyphenylglycolaldehyde + H2O + NAD(+) | intracellular | 1.2.1.3, 1.2.1.5 | MetaCyc_GHDE_1833_MONOMER | -
L-Normetanephrine:oxygen oxidoreductase (deaminating) (copper-containing) | H2O + dioxygen + L-Normetanephrine ⇌ NH4(+) + 3-methoxy-4-hydroxyphenylglycolaldehyde + hydrogen peroxide | intracellular | 1.4.3.4 | RER_12600 | -
L-Metanephrine:oxygen oxidoreductase (deaminating) (flavin-containing) | H(+) + H2O + dioxygen + Metanephrine ⇌ H(+) + 3-methoxy-4-hydroxyphenylglycolaldehyde + hydrogen peroxide + methylammonium | intracellular | 1.4.3.4 | RER_12600 | -
4-(2-Aminoethyl)-1,2-benzenediol:oxygen oxidoreductase(deaminating)(flavin-containing) | H2O + dopamine + dioxygen ⇌ 3,4-dihydroxyphenylacetaldehyde + NH4(+) + hydrogen peroxide | intracellular | 1.4.3.21, 1.4.3.4, 1.4.3.6, 1.4.9.2 | RER_12600 | -
3,4-Dihydroxyphenylacetaldehyde:NAD+ oxidoreductase | 2 H(+) + NADH(2-) + (3,4-dihydroxyphenyl)acetate ⇌ 3,4-dihydroxyphenylacetaldehyde + H2O + NAD(+) | intracellular | 1.2.1.29, 1.2.1.3, 1.2.1.5 | MetaCyc_GHDE_1833_MONOMER | -
3-Methoxytyramine:oxygen oxidoreductase (deaminating) (copper-containing) | H2O + 3-methoxytyramine + dioxygen ⇌ NH4(+) + hydrogen peroxide + (4-hydroxy-3-methoxyphenyl)acetaldehyde | intracellular | 1.4.3.4 | RER_12600 | -
Tyramine:oxygen oxidoreductase(deaminating)(flavin-containing) | H2O + dioxygen + tyramine ⇌ NH4(+) + hydrogen peroxide + (4-hydroxyphenyl)acetaldehyde | intracellular | 1.4.3.21, 1.4.3.22, 1.4.3.4, 1.4.3.6, 1.4.9.2 | RER_12600 | -
L-Tyrosine:oxygen oxidoreductase (deaminating) | H(+) + H2O + dioxygen + L-tyrosine zwitterion ⇌ H(+) + NH4(+) + 3-(4-hydroxyphenyl)pyruvate + hydrogen peroxide | intracellular | 1.4.3.2 | RER_03070 or RER_03130 or RER_34510 or RER_36610 | -
4-Hydroxyphenylpyruvate:oxygen oxidoreductase (hydroxylating,decarboxylating) | CO(2) + homogentisate ⇌ 3-(4-hydroxyphenyl)pyruvate + dioxygen | intracellular | 1.13.11.27 | RER_38070 or RER_50610 or MetaCyc_GHDE_5132_MONOMER | -
L-tyrosine:2-oxoglutarate aminotransferase | 2-oxoglutarate + L-tyrosine zwitterion ⇌ 3-(4-hydroxyphenyl)pyruvate + L-glutamate | intracellular | 2.6.1.1, 2.6.1.5, 2.6.1.57, 2.6.1.9 | RER_03070 or RER_03130 or RER_34510 or RER_36610 or MetaCyc_GHDE_317_MONOMER | -
L-tyrosine:pyruvate aminotransferase | pyruvate + L-tyrosine zwitterion ⇌ 3-(4-hydroxyphenyl)pyruvate + L-alanine zwitterion | intracellular | 2.6.1.58 | RER_03070 or RER_03130 or RER_34510 or RER_36610 | -
Homogentisate:oxygen 1,2-oxidoreductase (decyclizing) | H(+) + 4-maleylacetoacetate ⇌ homogentisate + dioxygen | intracellular | 1.13.11.5 | RER_47180 | -
4-hydroxy-2-oxo-heptandioate succinate semialdehyde-lyase (pyruvate-forming) | 4-oxobutanoate + pyruvate ⇌ 4-hydroxy-2-ketopimelate | intracellular | 4.1.2.-, 4.1.2.n4 | RER_05190 or RER_10640 or MetaCyc_GHDE_1082_MONOMER | -
R04895 | 2-oxohept-3-enedioate + H2O ⇌ 4-hydroxy-2-ketopimelate | intracellular | 4.2.1.- | RER_10630 or MetaCyc_GHDE_1081_MONOMER | -
R04131 | H2O + 2-Oxohept-3-enedioate ⇌ 4-hydroxy-2-ketopimelate | intracellular | 4.2.1.- | RER_10630 | -
3-Maleylpyruvate cis-trans-isomerase | 3-maleylpyruvate ⇌ 3-fumarylpyruvate | intracellular | 5.2.1.2, 5.2.1.4 | RER_22110 | -
R03943 | H(+) + S-adenosyl-L-homocysteine + Hordenine ⇌ S-adenosyl-L-methionine + N-methyltyraminium | intracellular | 2.1.1.- | RER_26160 or RER_28310 or RER_46210 | -
4-fumarylacetoacetate fumarylhydrolase | H2O + 4-fumarylacetoacetate(2-) ⇌ H(+) + acetoacetate + fumarate(2-) | intracellular | 3.7.1.2 | RER_47200 or MetaCyc_GHDE_2427_MONOMER or MetaCyc_GHDE_4787_MONOMER | -